AGORA2 Mycobacterium abscessus M159, a genome-scale metabolic model of Mycobacterium abscessus M159: subsystems with one or two reactions
Reactions are grouped by the subsystem they have in other AGORA2 strains.

Polycyclic aromatic hydrocarbon degradation
1. Salicylate hydroxylase (EC 1.14.13.1)
   1-Hydroxy-2-naphthoate + 2 H+ + NADH + O2 -> 1,2-Naphthalenediol + CO2 + H2O + NAD+  (cytoplasm)
   Genes: UUI_RS0113400 or UUI_RS0117075
2. salicylate,NADH:oxygen oxidoreductase (1-hydroxylating, decarboxylating), EC 1.14.13.1
   H+ + NADH + O2 + Salicylic acid, o-Hydroxybenzoic acid -> Catechol + CO2 + H2O + NAD+  (cytoplasm)
   Genes: UUI_RS0113400 or UUI_RS0117075

Carbon fixation pathways in prokaryotes
1. 3-Hydroxypropionyl-CoA hydro-lyase
   3-hydroxypropanoyl-CoA(4-) <-> H2O + acryloyl-CoA(4-)  (cytoplasm)
   Genes: UUI_RS0112825 or UUI_RS0101965 or UUI_RS0123200 or UUI_RS0106545 or UUI_RS0123565 or UUI_RS0113135 or UUI_RS0108345 or UUI_RS0121435 or UUI_RS0110640 or UUI_RS0113295 or UUI_RS0119375 or UUI_RS0110035 or UUI_RS0115125 or UUI_RS0113625 or UUI_RS0115020 or UUI_RS0119285 or UUI_RS0123555 or UUI_RS0123210 or UUI_RS0122350

Aminobenzoate degradation
1. 4-Nitrophenyl phosphate phosphohydrolase, EC 3.1.3.1, 3.1.3.2, 3.1.3.41
   4-nitrophenyl phosphate(2-) + H2O -> H+ + phosphate + 4-Hydroxynitrobenzene, p-Nitrophenol  (cytoplasm)
   Genes: UUI_RS0118450
2. Acylamide aminohydrolase, EC 3.5.1.4
   Benzamide + H2O -> benzoate + Ammonium  (cytoplasm)
   Genes: UUI_RS0108720

Pentose and glucuronate interconversions
1. L-arabinitol:NADP oxidoreductase, EC 1.1.1.21
   L-arabinitol + NADP+ <-> L-arabinose + H+ + NADPH  (cytoplasm)
   Genes: UUI_RS0102140 or UUI_RS0107490 or UUI_RS0121925
2. L-ribulose-5-phosphate 3-epimerase
   L-Ribulose 5-phosphate <-> L-Xylulose 5-phosphate  (cytoplasm)
   Genes: 1162285.3.1725_38.peg

Oxidative phosphorylation
1. Cytochrome Cbb3 oxidase (Ubiquinol), EC 1.10.3.10
   4 H+ [cytoplasm] + 0.5 O2 [cytoplasm] + Ubiquinol-8 [cytoplasm] -> H2O [cytoplasm] + 4 H+ [extracellular] + Ubiquinone-8 [cytoplasm]
   Genes: 1162285.3.1552_6.peg or 1162285.3.2599_6.peg or 1162285.3.3108_6.peg or 1162285.3.3935_7.peg or 1162285.3.4104_6.peg or 1162285.3.4816_8.peg or 1162285.3.4817_5.peg
2. Inorganic Diphosphatase, EC 3.6.1.1
   H2O + Diphosphate -> H+ + 2 phosphate  (cytoplasm)
   Genes: UUI_RS0105940

Others
1. NG,NG-Dimethyl-L-arginine dimethylamidohydrolase, EC 3.5.3.18
   NG,NG-Dimethyl-L-arginine + H2O <-> L-citrulline + Dimethylamine  (cytoplasm)
   Genes: UUI_RS0111550
2. Peptide-methionine thioredoxin-disulfide S-oxidoreductase
   H2O + Peptide-L-methionine + Oxidized thioredoxin <-> Peptide-L-methionine (R)-S-oxide + Reduced thioredoxin  (cytoplasm)
   Genes: UUI_RS0120620

Nucleotide sugar metabolism
1. Glucose-1-Phosphate Thymidylyltransferase, EC 2.7.7.24
   dTTP + D-Glucose 1-phosphate + H+ -> dTDP-glucose(2-) + Diphosphate  (cytoplasm)
   Genes: UUI_RS0123465
2. DTDPglucose 4, 6-Dehydratase, EC 4.2.1.46
   dTDP-glucose(2-) -> dTDP-4-dehydro-6-deoxy-alpha-D-glucose(2-) + H2O  (cytoplasm)
   Genes: UUI_RS0111855

tRNA Charging
1. glutamyl-tRNA reductase, EC 1.2.1.70
   L-Glutamyl-tRNA(Glu) + H+ + NADPH -> L-Glutamate 1-semialdehyde + NADP+ + tRNA (Glu)  (cytoplasm)
   Genes: UUI_RS0103170
2. Glutamyl-tRNA synthetase, EC 6.1.1.17
   ATP + L-glutamate + tRNA (Glu) -> AMP + L-Glutamyl-tRNA(Glu) + Diphosphate  (cytoplasm)
   Genes: UUI_RS0121530

Tetrahydrobiopterin metabolism
1. GTP Cyclohydrolase I, EC 3.5.4.16
   GTP + H2O -> 7,8-dihydroneopterin 3-triphosphate(4-) + Formate + H+  (cytoplasm)
   Genes: 1162285.3.1199_1.peg
2. Tetrahydrobiopterin-4A-Carbinolamine Dehydratase
   4a-hydroxytetrahydrobiopterin -> 6,7-dihydrobiopterin + H2O  (cytoplasm)
   Genes: UUI_RS0101040

Ascorbate and aldarate metabolism
1. L-gulono-1,4-lactone oxidase (EC 1.1.3.8)
   L-ascorbate + H+ <-> L-xylo-Hexulonolactone  (cytoplasm)
   Genes: UUI_RS0118355
2. L-gulono-1,4-lactone oxidase (EC 1.1.3.8)
   L-gulono-1,4-lactone + O2 -> Hydrogen peroxide + L-xylo-Hexulonolactone  (cytoplasm)
   Genes: UUI_RS0118355

Miscellaneous
1. Carboxylic Acid Dissociation, EC 4.2.1.1
   CO2 + H2O <-> H+ + Bicarbonate  (cytoplasm)
   Genes: UUI_RS0118710 or UUI_RS0106360 or UUI_RS0120685 or UUI_RS0110165 or UUI_RS0105710

Squalene and cholesterol synthesis
1. Hydroxymethylglutaryl CoA synthase, EC 2.3.3.10
   CoA + H+ + Hydroxymethylglutaryl-CoA <-> Acetoacetyl-CoA + Acetyl-CoA + H2O  (cytoplasm)
2. Isopentenyl-Diphosphate D-Isomerase, EC 5.3.3.2
   Isopentenyl diphosphate <-> Dimethylallyl diphosphate  (cytoplasm)
   Genes: UUI_RS0121230

Selenoamino acid metabolism
1. Cystathionine Gamma-Lyase, EC 4.4.1.1
   H2O + selenomethionine <-> 2-Oxobutanoate + Methaneselenol + Ammonium  (cytoplasm)
   Genes: 1162285.3.100.peg or 1162285.3.4263.peg

Biosynthesis of siderophore group nonribosomal peptides
1. isochorismatase, EC 3.3.2.1
   H2O + Isochorismate -> 2,3-Dihydro-2,3-dihydroxybenzoate + Pyruvate  (cytoplasm)
   Genes: UUI_RS0110970

Lipopolysaccharide biosynthesis
1. dTDP-4-dehydrorhamnose reductase, reversible, EC 1.1.1.133
   dTDP-4-dehydro-6-deoxy-L-mannose(2-) + H+ + NADPH <-> dTDP-L-rhamnose + NADP+  (cytoplasm)
   Genes: UUI_RS0116155